Arginine and proline metabolism in Prevotella amnii DSM 23384 = JCM 14753
Subsystem of 1122979.3 (emmamglass/bacterialvaginosis_interactions), a genome-scale metabolic model of Prevotella amnii DSM 23384 = JCM 14753. It holds 11 reactions and 13 genes.
The model file names no subsystems; reactions are grouped by the subsystem or pathway that their identifiers have in BiGG, VMH, KEGG or MetaCyc, so a group may be only a fragment of its pathway.
Identifiers like pmz:HMPREF0659_A5136 are KEGG genes, often of other species, which seem to stand in for this genome's matching genes.

1. ARGDC (rxn35371_c), EC 4.1.1.19
   L-Arginine + H+ ⇌ Agmatine + CO2  (cytosol)
   Genes: pmz:HMPREF0659_A5136

2. AGMATINE-DEIMINASE-RXN (rxn30602_c), EC 3.5.3.12
   H2O + Agmatine → N-Carbamoylputrescine + NH3  (cytosol)
   Genes: alq:C7Y71_002125

3. N-Carbamoylputrescine amidohydrolase (rxn00853_c), EC 3.5.1.53
   N-Carbamoylputrescine + H2O + 2 H+ → CO2 + NH3 + Putrescine  (cytosol)
   Genes: poc:NCTC13071_02738

4. Acetyl-Coa:Putrescine N-Acetyltransferase (rxn00855_c), EC 2.3.1.57
   Acetyl-CoA + Putrescine → N-Acetylputrescine + CoA + H+  (cytosol)
   Genes: pit:PIN17_A1535

5. Carbamoyl-phosphate:L-ornithine carbamoyltransferase (rxn28051_c), EC 2.1.3.3
   Ornithine + Carbamoylphosphate → Citrulline + Phosphate + H+  (cytosol)
   Genes: stq:Spith_0607 or csci:HDCHBGLK_00892

6. L-erythro-4-Hydroxyglutamate:2-oxoglutarate aminotransferase (rxn32253_c), EC 2.6.1.1, 2.6.1.23
   (2S,4R)-2-amino-4-hydroxypentanedioate + 2-Oxoglutarate ⇌ (2R)-2-hydroxy-4-oxopentanedioate + L-Glutamate  (cytosol)
   Genes: pmz:HMPREF0659_A5403 or pfus:ADJ77_09185

7. 4-(Glutamylamino)butanoate amidohydrolase (rxn05128_c), EC 3.5.1.94
   gamma-Glutamyl-GABA + H2O ⇌ GABA + L-Glutamate  (cytosol)
   Genes: plf:PANA5342_1623

8. 4-Guanidinobutanamide amidohydrolase (rxn38142_c), EC 3.5.1.4
   4-Guanidinobutanamide + H2O → 4-Guanidinobutanoate + NH3  (cytosol)
   Genes: lagg:B0E33_10030

9. Creatinine iminohydrolase (rxn02090_c), EC 3.5.4.1, 3.5.4.21
   Creatinine + H2O + H+ ⇌ N-Methylhydantoin + NH3  (cytosol)
   Genes: nma:NMA1129 or mhu:Mhun_2973

10. carboxyspermidine carboxy-lyase (spermidine-forming) (rxn15949_c), EC 4.1.1.-, 4.1.1.96
   (2S)-2-amino-5-[(3-aminopropyl)amino]pentanoate + H+ → Spermidine + CO2  (cytosol)
   Genes: pmz:HMPREF0659_A6683

11. carboxynorspermidine carboxy-lyase (norspermidine-forming) (rxn15950_c), EC 4.1.1.-, 4.1.1.96
   (2S)-2-amino-4-[(3-aminopropyl)amino]butanoate + H+ → Bis(3-aminopropyl)amine + CO2  (cytosol)
   Genes: pmz:HMPREF0659_A6683